S. cerevisiae genome-scale model (karinsasaki/metabolic-networks-modelling): Pyridoxine (vitamin B6) metabolism
Organism: Saccharomyces cerevisiae S288C
11 reactions and 3 genes.

- ATP_C10H16N5O13P3 + pyridoxine_C8H11NO3 → ADP_C10H15N5O10P2 + pyridoxine 5'-phosphate_C8H12NO6P in the cytosol. Pyridoxine kinase (EC 2.7.1.35), no gene assigned.
- oxygen + pyridoxine 5'-phosphate_C8H12NO6P ⇌ hydrogen peroxide_H2O2 + pyridoxal 5'-phosphate_C8H10NO6P in the cytosol. Pyridoxamine 5'-phosphate oxidase (EC 1.4.3.5), encoded by PDX3.
- oxygen + pyridoxine_C8H11NO3 ⇌ hydrogen peroxide_H2O2 + pyridoxal_C8H9NO3 in the cytosol. Pyridoxamine 5'-phosphate oxidase (EC 1.4.3.5), encoded by PDX3.
- NH3_H3N + oxygen + pyridoxal_C8H9NO3 ⇌ hydrogen peroxide_H2O2 + pyridoxamine_C8H12N2O2 in the cytosol. Pyridoxamine 5'-phosphate oxidase (EC 1.4.3.5), encoded by PDX3.
- ATP_C10H16N5O13P3 + pyridoxamine_C8H12N2O2 → ADP_C10H15N5O10P2 + pyridoxamine 5'-phosphate_C8H13N2O5P in the cytosol. Pyridoxine kinase (EC 2.7.1.35), no gene assigned.
- oxygen + pyridoxamine 5'-phosphate_C8H13N2O5P → hydrogen peroxide_H2O2 + NH3_H3N + pyridoxal 5'-phosphate_C8H10NO6P in the cytosol. Pyridoxamine 5'-phosphate oxidase (EC 1.4.3.5), encoded by PDX3.
- oxygen + pyridoxamine 5'-phosphate_C8H13N2O5P → hydrogen peroxide_H2O2 + NH3_H3N + pyridoxal 5'-phosphate_C8H10NO6P in the cytosol. Pyridoxamine 5'-phosphate oxidase (EC 1.4.3.5), encoded by PDX3.
- pyridoxamine 5'-phosphate_C8H13N2O5P → phosphate_H3O4P + pyridoxamine_C8H12N2O2 in the cytosol. Hypothetical enzyme (EC 3.1.3.-), no gene assigned.
- ATP_C10H16N5O13P3 + pyridoxal_C8H9NO3 → ADP_C10H15N5O10P2 + pyridoxal 5'-phosphate_C8H10NO6P in the cytosol. Pyridoxine kinase (EC 2.7.1.35), no gene assigned.
- 2-oxo-3-hydroxy-4-phosphobutanoate_C4H7O8P + L-glutamate_C5H9NO4 ⇌ 2-oxoglutarate_C5H6O5 + O-phospho-4-hydroxy-L-threonine_C4H10NO7P in the cytosol. Phosphoserine aminotransferase (EC 2.6.1.52), encoded by SER1.
- O-phospho-4-hydroxy-L-threonine_C4H10NO7P → 4-hydroxy-L-threonine_C4H9NO4 + phosphate_H3O4P in the cytosol. Threonine synthase (EC 4.2.3.1), encoded by THR4.

Genes: PDX3, SER1, THR4